Mada106 (Talon-Jost/SynCom): glycine biosynthesis II
Organism: an organism or community that the file does not name
10 reactions and 8 genes.

reaction | equation | compartment | EC | gene rule | PMID
pyruvate:NAD+ 2-oxidoreductase (CoA-acetylating) | Pyruvate + NAD + CoA => CO2 + NADH + Acetyl-CoA | cytosol | 1.2.4.1 | gnl_DSMZ_unitig_0_quiver_consensus_2817601_2816621 or gnl_DSMZ_unitig_0_quiver_consensus_1308890_1307505 or gnl_DSMZ_unitig_0_quiver_consensus_1313710_1312358 or gnl_DSMZ_unitig_0_quiver_consensus_2073599_2072214 or gnl_DSMZ_unitig_0_quiver_consensus_2342887_2341502 | -
glycine synthase | NAD + Glycine + Tetrahydrofolate => CO2 + NH3 + NADH + 5-10-Methylenetetrahydrofolate | cytosol | 1.4.4.2 | gnl_DSMZ_unitig_0_quiver_consensus_1539071_1541938 or gnl_DSMZ_unitig_0_quiver_consensus_1313710_1312358 or gnl_DSMZ_unitig_0_quiver_consensus_1315846_1316910 or gnl_DSMZ_unitig_0_quiver_consensus_2073599_2072214 or gnl_DSMZ_unitig_0_quiver_consensus_2342887_2341502 | -
Dihydrolipoamide:NAD+ oxidoreductase | NAD + Dihydrolipoamide <=> H+ + NADH + Lipoamide | cytosol | 1.8.1.4, 1.6.4.3 | gnl_DSMZ_unitig_0_quiver_consensus_1313710_1312358 or gnl_DSMZ_unitig_0_quiver_consensus_2073599_2072214 or gnl_DSMZ_unitig_0_quiver_consensus_2342887_2341502 | -
2-oxoadipate dehydrogenase complex | H+ + NAD + CoA + 2-Oxoadipate => CO2 + NADH + Glutaryl-CoA | cytosol | 1.2.4.2 | gnl_DSMZ_unitig_0_quiver_consensus_804937_802310 or gnl_DSMZ_unitig_0_quiver_consensus_1313710_1312358 or gnl_DSMZ_unitig_0_quiver_consensus_2073599_2072214 or gnl_DSMZ_unitig_0_quiver_consensus_2342887_2341502 | -
S-Aminomethyldihydrolipoylprotein:(6S)-tetrahydrofolate aminomethyltransferase (ammonia-forming) | H2O + 5-10-Methenyltetrahydrofolate <=> H+ + 5-Formyltetrahydrofolate | cytosol | 2.1.2.10 | gnl_DSMZ_unitig_0_quiver_consensus_1315846_1316910 | -
2-Oxoglutarate dehydrogenase complex | NAD + 2-Oxoglutarate + CoA => CO2 + NADH + Succinyl-CoA | cytosol | 1.2.4.2 | gnl_DSMZ_unitig_0_quiver_consensus_804937_802310 or gnl_DSMZ_unitig_0_quiver_consensus_1313710_1312358 or gnl_DSMZ_unitig_0_quiver_consensus_2073599_2072214 or gnl_DSMZ_unitig_0_quiver_consensus_2342887_2341502 | -
enzyme N6-(dihydrolipoyl)lysine:NAD+ oxidoreductase | NAD + Dihydrolipoamide-E <=> H+ + NADH + Enzyme N6-(lipoyl)lysine | cytosol | 1.8.1.4, 1.6.4.3 | gnl_DSMZ_unitig_0_quiver_consensus_1313710_1312358 or gnl_DSMZ_unitig_0_quiver_consensus_2073599_2072214 or gnl_DSMZ_unitig_0_quiver_consensus_2342887_2341502 | -
glycine:lipoylprotein oxidoreductase (decarboxylating and acceptor-aminomethylating) | H+ + Glycine + Lipoylprotein <=> CO2 + S-Aminomethyldihydrolipoylprotein | cytosol | 1.4.4.2 | gnl_DSMZ_unitig_0_quiver_consensus_1539071_1541938 | -
S-aminomethyldihydrolipoylprotein:(6S)-tetrahydrofolate aminomethyltransferase (ammonia-forming) | Tetrahydrofolate + S-Aminomethyldihydrolipoylprotein => NH3 + 5-10-Methylenetetrahydrofolate + Dihydrolipolprotein | cytosol | 2.1.2.10 | gnl_DSMZ_unitig_0_quiver_consensus_1315846_1316910 | -
dihydrolipoylprotein:NAD+ oxidoreductase | NAD + Dihydrolipolprotein <=> H+ + NADH + Lipoylprotein | cytosol | 1.8.1.4, 1.6.4.3 | gnl_DSMZ_unitig_0_quiver_consensus_1313710_1312358 or gnl_DSMZ_unitig_0_quiver_consensus_2073599_2072214 or gnl_DSMZ_unitig_0_quiver_consensus_2342887_2341502 | -